Pentose phosphate pathway in Homo sapiens
Subsystem of S1SBMLmodel (MolecularBioinformatics/NAD-GSMM), a genome-scale metabolic model of Homo sapiens. It holds 6 reactions and 5 genes.

reaction | equation | compartment | EC | gene rule | PMID
GND 6-Phospho-D-gluconate + NADP+ --> D-Ribulose 5-phosphate + CO2 + NADPH + H+ | 6-Phospho-D-gluconate + NADP <-> CO2 + NADPH + D-Ribulose 5-phosphate | unknownCompartment1 | 1.1.1.44 | PGD | -
RPI D-Ribose 5-phosphate --> D-Ribulose 5-phosphate | D-Ribose 5-phosphate <-> D-Ribulose 5-phosphate | unknownCompartment1 | 5.3.1.6 | RPIA | -
RPE D-Ribulose 5-phosphate --> D-Xylulose 5-phosphate | D-Ribulose 5-phosphate <-> D-Xylulose 5-phosphate | unknownCompartment1 | 5.1.3.1 | RPEL1 | -
TKT1 D-Ribose 5-phosphate + D-Xylulose 5-phosphate --> Sedoheptulose 7-phosphate + D-Glyceraldehyde 3-phosphate | D-Ribose 5-phosphate + D-Xylulose 5-phosphate <-> D-Glyceraldehyde 3-phosphate + Sedoheptulose 7-phosphate | unknownCompartment1 | 2.2.1.1 | TKT | -
TALA Sedoheptulose 7-phosphate + D-Glyceraldehyde 3-phosphate --> D-Erythrose 4-phosphate + beta-D-Fructose 6-phosphate | D-Glyceraldehyde 3-phosphate + Sedoheptulose 7-phosphate <-> D-Erythrose 4-phosphate + D-Fructose 6-phosphate | unknownCompartment1 | 2.2.1.2 | TALDO1 | -
TKT2 D-Erythrose 4-phosphate + D-Xylulose 5-phosphate --> beta-D-Fructose 6-phosphate + D-Glyceraldehyde 3-phosphate | D-Erythrose 4-phosphate + D-Xylulose 5-phosphate <-> D-Fructose 6-phosphate + D-Glyceraldehyde 3-phosphate | unknownCompartment1 | 2.2.1.1 | TKT | -